2-Oxocarboxylic acid metabolism - Pantoea sp. MT58
KEGG pathway pamt01210
Organism: Pantoea sp. MT58 (Prokaryotes > Bacteria > Enterobacteria > Pantoea)
Derived from the reference map by orthology, which does not show that the pathway is active here.
Only part of this genome's gene assignments is listed here.
Class: Pathway map

2-Oxocarboxylic acids, also called 2-oxo acids and alpha-keto acids, are the most elementary set of metabolites that includes pyruvate (2-oxopropanoate), 2-oxobutanoate, oxaloacetate (2-oxosuccinate) and 2-oxoglutarate. This diagram illustrates the architecture of chain extension and modification reaction modules for 2-oxocarboxylic acids. The chain extension module RM001 is a tricarboxylic pathway where acetyl-CoA derived carbon is used to extend the chain length by one. The chain modification modules RM002 (including RM032) and RM033, together with a reductive amination step (RC00006 or RC00036), generate basic and branched-chain amino acids, respectively. The modification module RM030 is used in the biosynthesis of glucosinolates, a class of plant secondary metabolites, for conversion to oxime followed by addition of thio-glucose moiety. Furthermore, the chain extension from 2-oxoadipate to 2-oxosuberate is followed by coenzyme B biosynthesis in methonogenic archaea.

Valine/isoleucine biosynthesis, pyruvate => valine / 2-oxobutanoate => isoleucine (module M00019, complete in this genome)
(1) Pyruvate => (S)-2-Acetolactate. (S)-2-Acetolactate + CO2 <=> 2 Pyruvate (R00226, EC 2.2.1.6). Catalysed by acetolactate synthase I/II/III large subunit: IAI47_01020, alsS (IAI47_21745); acetolactate synthase I/III small subunit: ilvN (IAI47_15985); acetolactate synthase II small subunit: ilvM (IAI47_01025).
(2) (S)-2-Acetolactate <=> 3-Hydroxy-3-methyl-2-oxobutanoic acid (R05071, EC 1.1.1.86). Catalysed by ketol-acid reductoisomerase: ilvC (IAI47_01050).
(3) 3-Hydroxy-3-methyl-2-oxobutanoic acid => (R)-2,3-Dihydroxy-3-methylbutanoate. (R)-2,3-Dihydroxy-3-methylbutanoate + NADP+ <=> 3-Hydroxy-3-methyl-2-oxobutanoic acid + NADPH + H+ (R04440, EC 1.1.1.86). Catalysed by ketol-acid reductoisomerase: ilvC.
  Alternative to steps 2-3: (S)-2-Acetolactate => (R)-2,3-Dihydroxy-3-methylbutanoate. (R)-2,3-Dihydroxy-3-methylbutanoate + NADP+ <=> (S)-2-Acetolactate + NADPH + H+ (R04439, EC 1.1.1.86). Catalysed by ketol-acid reductoisomerase: ilvC.
(4) (R)-2,3-Dihydroxy-3-methylbutanoate => 3-Methyl-2-oxobutanoic acid. (R)-2,3-Dihydroxy-3-methylbutanoate <=> 3-Methyl-2-oxobutanoic acid + H2O (R04441, EC 4.2.1.9). Catalysed by dihydroxy-acid dehydratase: ilvD (IAI47_01035).
(5) 3-Methyl-2-oxobutanoic acid <=> L-Valine. L-Valine + 2-Oxoglutarate <=> 3-Methyl-2-oxobutanoic acid + L-Glutamate (R01214, EC 2.6.1.42). Catalysed by branched-chain amino acid aminotransferase: IAI47_01030.
(6) New starting compound: 2-Oxobutanoate => (S)-2-Aceto-2-hydroxybutanoate. Pyruvate + 2-Oxobutanoate <=> (S)-2-Aceto-2-hydroxybutanoate + CO2 (R08648, EC 2.2.1.6). Catalysed by acetolactate synthase I/II/III large subunit: IAI47_01020, alsS; acetolactate synthase I/III small subunit: ilvN; acetolactate synthase II small subunit: ilvM.
(7) (S)-2-Aceto-2-hydroxybutanoate <=> (R)-3-Hydroxy-3-methyl-2-oxopentanoate (R05069, EC 1.1.1.86). Catalysed by ketol-acid reductoisomerase: ilvC.
(8) (R)-3-Hydroxy-3-methyl-2-oxopentanoate => (R)-2,3-Dihydroxy-3-methylpentanoate. (R)-2,3-Dihydroxy-3-methylpentanoate + NADP+ <=> (R)-3-Hydroxy-3-methyl-2-oxopentanoate + NADPH + H+ (R05068, EC 1.1.1.86). Catalysed by ketol-acid reductoisomerase: ilvC.
(9) (R)-2,3-Dihydroxy-3-methylpentanoate => (S)-3-Methyl-2-oxopentanoic acid. (R)-2,3-Dihydroxy-3-methylpentanoate <=> (S)-3-Methyl-2-oxopentanoic acid + H2O (R05070, EC 4.2.1.9). Catalysed by dihydroxy-acid dehydratase: ilvD.
(10) (S)-3-Methyl-2-oxopentanoic acid <=> L-Isoleucine. L-Isoleucine + 2-Oxoglutarate <=> (S)-3-Methyl-2-oxopentanoic acid + L-Glutamate (R02199, EC 2.6.1.42). Catalysed by branched-chain amino acid aminotransferase: IAI47_01030.

Citrate cycle, first carbon oxidation, oxaloacetate => 2-oxoglutarate (module M00010, complete in this genome)
(1) Oxaloacetate + Acetyl-CoA => Citrate. Citrate + CoA <=> Acetyl-CoA + H2O + Oxaloacetate (R00351, EC 2.3.3.1). Catalysed by citrate synthase: IAI47_13770.
(2) Citrate => Isocitrate. Citrate <=> cis-Aconitate + H2O (R01325, EC 4.2.1.3). Catalysed by aconitate hydratase 2 / 2-methylisocitrate dehydratase: acnB (IAI47_15770); aconitate hydratase A / 2-methylisocitrate dehydratase: acnA (IAI47_09250). Then: Isocitrate <=> cis-Aconitate + H2O (R01900, EC 4.2.1.3). Catalysed by aconitate hydratase 2 / 2-methylisocitrate dehydratase: acnB; aconitate hydratase A / 2-methylisocitrate dehydratase: acnA. Alternatively: Citrate <=> Isocitrate (R01324, EC 4.2.1.3). Catalysed by aconitate hydratase 2 / 2-methylisocitrate dehydratase: acnB; aconitate hydratase A / 2-methylisocitrate dehydratase: acnA.
(3) Isocitrate => 2-Oxoglutarate. Isocitrate + NADP+ <=> Oxalosuccinate + NADPH + H+ (R01899, EC 1.1.1.42). Catalysed by isocitrate dehydrogenase: icd (IAI47_11900). Then: Oxalosuccinate <=> 2-Oxoglutarate + CO2 (R00268, EC 1.1.1.42). Catalysed by isocitrate dehydrogenase: icd. Alternatively: Isocitrate + NADP+ <=> 2-Oxoglutarate + CO2 + NADPH + H+ (R00267, EC 1.1.1.42). Catalysed by isocitrate dehydrogenase: icd.

Ornithine biosynthesis, glutamate => ornithine (module M00028, complete in this genome)
(1) L-Glutamate => N-Acetyl-L-glutamate. Acetyl-CoA + L-Glutamate <=> CoA + N-Acetyl-L-glutamate (R00259, EC 2.3.1.1). Catalysed by amino-acid N-acetyltransferase: argA (IAI47_03975).
(2) N-Acetyl-L-glutamate => N-Acetyl-L-glutamate 5-phosphate. ATP + N-Acetyl-L-glutamate <=> ADP + N-Acetyl-L-glutamate 5-phosphate (R02649, EC 2.7.2.8). Catalysed by acetylglutamate kinase: argB (IAI47_00910).
(3) N-Acetyl-L-glutamate 5-phosphate => N-Acetyl-L-glutamate 5-semialdehyde. N-Acetyl-L-glutamate 5-semialdehyde + Orthophosphate + NADP+ <=> N-Acetyl-L-glutamate 5-phosphate + NADPH + H+ (R03443, EC 1.2.1.38). Catalysed by N-acetyl-gamma-glutamyl-phosphate reductase: argC (IAI47_00905).
(4) N-Acetyl-L-glutamate 5-semialdehyde => N-Acetylornithine. Reaction R02283.
(5) N-Acetylornithine => L-Ornithine. N-Acetylornithine + H2O <=> Acetate + L-Ornithine (R00669, EC 3.5.1.16). Catalysed by acetylornithine deacetylase: argE (IAI47_00900).

Leucine biosynthesis, 2-oxoisovalerate => 2-oxoisocaproate (module M00432, complete in this genome)
(1) 3-Methyl-2-oxobutanoic acid + Acetyl-CoA => alpha-Isopropylmalate. alpha-Isopropylmalate + CoA <=> Acetyl-CoA + 3-Methyl-2-oxobutanoic acid + H2O (R01213, EC 2.3.3.13). Catalysed by 2-isopropylmalate synthase: leuA (IAI47_10235), leuA (IAI47_16000).
(2) alpha-Isopropylmalate => (2R,3S)-3-Isopropylmalate. alpha-Isopropylmalate <=> 2-Isopropylmaleate + H2O (R03968, EC 4.2.1.33). Catalysed by 3-isopropylmalate/(R)-2-methylmalate dehydratase large subunit: leuC (IAI47_16010); 3-isopropylmalate/(R)-2-methylmalate dehydratase small subunit: leuD (IAI47_16015). Then: (2R,3S)-3-Isopropylmalate <=> 2-Isopropylmaleate + H2O (R04001, EC 4.2.1.33). Catalysed by 3-isopropylmalate/(R)-2-methylmalate dehydratase large subunit: leuC; 3-isopropylmalate/(R)-2-methylmalate dehydratase small subunit: leuD.
(3) (2R,3S)-3-Isopropylmalate => 4-Methyl-2-oxopentanoate. (2R,3S)-3-Isopropylmalate + NAD+ <=> (2S)-2-Isopropyl-3-oxosuccinate + NADH + H+ (R04426, EC 1.1.1.85). Catalysed by 3-isopropylmalate dehydrogenase: leuB (IAI47_16005). Then: 4-Methyl-2-oxopentanoate + CO2 <=> (2S)-2-Isopropyl-3-oxosuccinate (R01652). Non-enzymatic.

Isoleucine biosynthesis, pyruvate => 2-oxobutanoate (module M00535, partly present)
(1) Pyruvate => (R)-2-Methylmalate. Reaction R07399.
(2) (R)-2-Methylmalate => 2-Methylmaleate. (R)-2-Methylmalate <=> 2-Methylmaleate + H2O (R03896, EC 4.2.1.35). Catalysed by 3-isopropylmalate/(R)-2-methylmalate dehydratase large subunit: leuC; 3-isopropylmalate/(R)-2-methylmalate dehydratase small subunit: leuD.
(3) 2-Methylmaleate => D-erythro-3-Methylmalate. 2-Methylmaleate + H2O <=> D-erythro-3-Methylmalate (R03898, EC 4.2.1.35). Catalysed by 3-isopropylmalate/(R)-2-methylmalate dehydratase large subunit: leuC; 3-isopropylmalate/(R)-2-methylmalate dehydratase small subunit: leuD.
(4) D-erythro-3-Methylmalate => 2-Oxobutanoate. 2-Oxobutanoate + CO2 + NADH + H+ <=> D-erythro-3-Methylmalate + NAD+ (R00994, EC 1.1.1.85). Catalysed by 3-isopropylmalate dehydrogenase: leuB.

Further reactions
  L-Aspartate => 4-Phospho-L-aspartate. ATP + L-Aspartate <=> ADP + 4-Phospho-L-aspartate (R00480, EC 2.7.2.4). Catalysed by aspartate kinase: lysC (IAI47_17960).
  4-Phospho-L-aspartate => L-Aspartate 4-semialdehyde. L-Aspartate 4-semialdehyde + Orthophosphate + NADP+ <=> 4-Phospho-L-aspartate + NADPH + H+ (R02291, EC 1.2.1.11). Catalysed by aspartate-semialdehyde dehydrogenase: asd (IAI47_01675).
  2-Oxoglutarate => Succinyl-CoA. 2-Oxoglutarate + CoA + NAD+ <=> Succinyl-CoA + CO2 + NADH + H+ (R08549, EC 1.2.1.105). Catalysed by 2-oxoglutarate dehydrogenase E1 component: sucA (IAI47_13745); dihydrolipoyl dehydrogenase: lpdA (IAI47_15800); 2-oxoglutarate dehydrogenase E2 component (dihydrolipoamide succinyltransferase): odhB (IAI47_13740).
  2-Oxoadipate => Glutaryl-CoA. 2-Oxoadipate + CoA + NAD+ <=> Glutaryl-CoA + CO2 + NADH + H+ (R01933, EC 1.2.1.-). Catalysed by dihydrolipoyl dehydrogenase: lpdA; 2-oxoglutarate dehydrogenase E2 component (dihydrolipoamide succinyltransferase): odhB.
  Pyruvate => Acetyl-CoA. Pyruvate + CoA + NAD+ <=> Acetyl-CoA + CO2 + NADH + H+ (R00209, EC 1.2.1.104). Catalysed by pyruvate dehydrogenase E1 component: aceE (IAI47_15810); dihydrolipoyl dehydrogenase: lpdA; pyruvate dehydrogenase E2 component (dihydrolipoyllysine-residue acetyltransferase): aceF (IAI47_15805).
  (S)-2-Acetolactate => (R)-Acetoin. (S)-2-Acetolactate <=> (R)-Acetoin + CO2 (R02948, EC 4.1.1.5). Catalysed by acetolactate decarboxylase: budA (IAI47_21740).
  3-Methyl-2-oxobutanoic acid => 2-Methylpropanoyl-CoA. 3-Methyl-2-oxobutanoic acid + CoA + NAD+ <=> 2-Methylpropanoyl-CoA + CO2 + NADH + H+ (R01210, EC 1.2.1.25). Catalysed by dihydrolipoyl dehydrogenase: lpdA.
  2-Oxobutanoate <=> (S)-2-Aminobutanoate. (S)-2-Aminobutanoate + 2-Oxoglutarate <=> 2-Oxobutanoate + L-Glutamate (R10991, EC 2.6.1.42). Catalysed by branched-chain amino acid aminotransferase: IAI47_01030.
  (S)-3-Methyl-2-oxopentanoic acid => (S)-2-Methylbutanoyl-CoA. (S)-3-Methyl-2-oxopentanoic acid + CoA + NAD+ <=> (S)-2-Methylbutanoyl-CoA + CO2 + NADH + H+ (R03171, EC 1.2.1.25). Catalysed by dihydrolipoyl dehydrogenase: lpdA.
  alpha-Isopropylmalate => (2R,3S)-3-Isopropylmalate. (2R,3S)-3-Isopropylmalate <=> alpha-Isopropylmalate (R10170, EC 4.2.1.33). Catalysed by 3-isopropylmalate/(R)-2-methylmalate dehydratase large subunit: leuC; 3-isopropylmalate/(R)-2-methylmalate dehydratase small subunit: leuD.
  (2R,3S)-3-Isopropylmalate => 4-Methyl-2-oxopentanoate. (2R,3S)-3-Isopropylmalate + NAD+ <=> 4-Methyl-2-oxopentanoate + CO2 + NADH + H+ (R10052, EC 1.1.1.85). Catalysed by 3-isopropylmalate dehydrogenase: leuB.
  4-Methyl-2-oxopentanoate <=> L-Leucine. L-Leucine + 2-Oxoglutarate <=> 4-Methyl-2-oxopentanoate + L-Glutamate (R01090, EC 2.6.1.42). Catalysed by branched-chain amino acid aminotransferase: IAI47_01030.
  4-Methyl-2-oxopentanoate => 3-Methylbutanoyl-CoA. 4-Methyl-2-oxopentanoate + CoA + NAD+ <=> 3-Methylbutanoyl-CoA + CO2 + NADH + H+ (R01651, EC 1.2.1.25). Catalysed by dihydrolipoyl dehydrogenase: lpdA.
  2-(2'-Methylthio)ethylmalic acid <=> 3-(2'-Methylthio)ethylmalic acid (R08620, EC 4.2.1.170). Catalysed by 3-isopropylmalate/(R)-2-methylmalate dehydratase large subunit: leuC.
  Links 2-Oxo-5-methylthiopentanoic acid and Homomethionine. 2-Oxo-5-methylthiopentanoic acid + L-Amino acid <=> Homomethionine + 2-Oxo acid (R08622, EC 2.6.1.-). Catalysed by branched-chain amino acid aminotransferase: IAI47_01030.
  2-(3'-Methylthio)propylmalic acid <=> 3-(3'-Methylthio)propylmalic acid (R08624, EC 4.2.1.170). Catalysed by 3-isopropylmalate/(R)-2-methylmalate dehydratase large subunit: leuC.
  Links 2-Oxo-6-methylthiohexanoic acid and Dihomomethionine. 2-Oxo-6-methylthiohexanoic acid + L-Amino acid <=> Dihomomethionine + 2-Oxo acid (R08626, EC 2.6.1.-). Catalysed by branched-chain amino acid aminotransferase: IAI47_01030.
  2-(4'-Methylthio)butylmalic acid <=> 3-(4'-Methylthio)butylmalic acid (R08628, EC 4.2.1.170). Catalysed by 3-isopropylmalate/(R)-2-methylmalate dehydratase large subunit: leuC.
  2-(5'-Methylthio)pentylmalic acid <=> 3-(5'-Methylthio)pentylmalic acid (R08634, EC 4.2.1.170). Catalysed by 3-isopropylmalate/(R)-2-methylmalate dehydratase large subunit: leuC.
  2-(6'-Methylthio)hexylmalic acid <=> 3-(6'-Methylthio)hexylmalic acid (R08641, EC 4.2.1.170). Catalysed by 3-isopropylmalate/(R)-2-methylmalate dehydratase large subunit: leuC.
  2-(7'-Methylthio)heptylmalic acid <=> 3-(7'-Methylthio)heptylmalic acid (R08645, EC 4.2.1.170). Catalysed by 3-isopropylmalate/(R)-2-methylmalate dehydratase large subunit: leuC.

Modules complete in this genome
  Valine/isoleucine biosynthesis, pyruvate => valine / 2-oxobutanoate => isoleucine (M00019)
  Ornithine biosynthesis, glutamate => ornithine (M00028)
  Citrate cycle, first carbon oxidation, oxaloacetate => 2-oxoglutarate (M00010)
  Citrate cycle, second carbon oxidation, 2-oxoglutarate => oxaloacetate (M00011)
  Leucine biosynthesis, 2-oxoisovalerate => 2-oxoisocaproate (M00432)
  Pyruvate oxidation, pyruvate => acetyl-CoA (M00307)
